One subsystem of Model Exported from COBRA Toolbox (emilpaulitz/PCM), a genome-scale metabolic model of an organism or community that the file does not name: 6 reactions and 2 genes.

1. ent-copalyl-diphosphate lyase, EC 5.5.1.13
   3 H+, proton + Geranylgeranyl_diphosphate + 28.708 prot_Q38802 → ent-Copalyl diphosphate  (chloroplast)
   Genes: At4g02780
   Rhea 14841, 14842; KEGG R02068; MetaNetX MNXR107295
   Note: Imported from aragem model, gpr from Uniprot

2. ent-copalyl-diphosphate diphosphate-lyase, EC 4.2.3.19
   ent-Copalyl diphosphate + 1140.23 prot_Q9SAK2 → Diphosphate, Pyrophosphate + 3 H+, proton + ent-Kaurene  (chloroplast)
   Genes: At1g79460
   Rhea 22220, 22221; KEGG R05092; MetaNetX MNXR109314
   Note: Imported from aragem model, gpr from Uniprot

3. 9alpha-copalyl-diphosphate lyase (decyclizing), EC 5.5.1.14
   3 H+, proton + Geranylgeranyl_diphosphate + 0.44804 prot_standard → 9alpha-Copalyl diphosphate  (chloroplast)
   Rhea 25524, 25525; KEGG R06312; MetaNetX MNXR110132
   Note: Imported from aragem model, gpr from Uniprot

4. 9alpha-copalyl-diphosphate diphosphate-lyase (9beta-pimara-7,15-diene-forming), EC 4.2.3.35
   9alpha-Copalyl diphosphate + 0.44804 prot_standard → Diphosphate, Pyrophosphate + 3 H+, proton + 9beta-Pimara-7,15-diene  (chloroplast)
   Rhea 25560, 25561; KEGG R09117; MetaNetX MNXR112557
   Note: Imported from aragem model, gpr from Uniprot

5. ent-copalyl-diphosphate diphosphate-lyase [ent-sandaracopimara-8(14),15-diene-forming], EC 4.2.3.29
   ent-Copalyl diphosphate + 0.44804 prot_standard → Diphosphate, Pyrophosphate + 3 H+, proton + (+)-Sandaracopimaradiene  (chloroplast)
   Rhea 25536, 25537; KEGG R09120; MetaNetX MNXR112560
   Note: Imported from aragem model, gpr from Uniprot

6. ent-copalyl-diphosphate diphosphate-lyase (cyclizing, ent-isokaurene-forming), EC 4.2.3.103
   ent-Copalyl diphosphate + 0.44804 prot_standard → Diphosphate, Pyrophosphate + 3 H+, proton + ent-Isokaurene  (chloroplast)
   Rhea 25759, 25760; KEGG R09903; MetaNetX MNXR113300
   Note: Imported from aragem model, gpr from Uniprot

Subsystem: Diterpenoid biosynthesis